S1SBMLmodel (MolecularBioinformatics/NAD-GSMM): Glycolysis/gluconeogenesis
Organism: Homo sapiens
9 reactions and 13 genes.

1. PGI alpha-D-Glucose 6-phosphate --> beta-D-Fructose 6-phosphate, EC 5.3.1.9
   D-Glucose 6-phosphate <=> D-Fructose 6-phosphate  (unknownCompartment1)
   Genes: GPI

2. FBA beta-D-Fructose 1,6-bisphosphate --> Glycerone phosphate + D-Glyceraldehyde 3-phosphate, EC 4.1.2.13
   D-Fructose 1,6-bisphosphate <=> Glycerone phosphate + D-Glyceraldehyde 3-phosphate  (unknownCompartment1)
   Genes: ALDOA or ALDOC

3. TPI D-Glyceraldehyde 3-phosphate --> Glycerone phosphate, EC 5.3.1.1
   Glycerone phosphate <=> D-Glyceraldehyde 3-phosphate  (unknownCompartment1)
   Genes: TPI1

4. GAPD D-Glyceraldehyde 3-phosphate + Orthophosphate + NAD+ --> 3-Phospho-D-glyceroyl phosphate + NADH + H+, EC 1.2.1.12
   D-Glyceraldehyde 3-phosphate + NAD + Orthophosphate <=> 3-Phospho-D-glyceroyl phosphate + H + NADH  (unknownCompartment1)
   Genes: GAPDH

5. PGK ATP + 3-Phospho-D-glycerate --> ADP + 3-Phospho-D-glyceroyl phosphate, EC 2.7.2.3
   3-Phospho-D-glycerate + ATP <=> 3-Phospho-D-glyceroyl phosphate + ADP  (unknownCompartment1)
   Genes: PGK1

6. PGM 2-Phospho-D-glycerate --> 3-Phospho-D-glycerate, EC 5.4.2.1
   2-Phospho-D-glycerate <=> 3-Phospho-D-glycerate  (unknownCompartment1)
   Genes: PGAM1 or PGAM2

7. ENO 2-Phospho-D-glycerate --> Phosphoenolpyruvate + H2O, EC 4.2.1.11
   2-Phospho-D-glycerate <=> H2O + Phosphoenolpyruvate  (unknownCompartment1)
   Genes: ENO1 or ENO2 or ENO3

8. PYK ADP + Phosphoenolpyruvate --> ATP + Pyruvate, EC 2.7.1.40
   ADP + H + Phosphoenolpyruvate => ATP + Pyruvate  (unknownCompartment1)
   Genes: PKM

9. LDH L (S)-Lactate + NAD+ --> Pyruvate + NADH + H+, EC 1.1.1.27
   (S)-Lactate + NAD <=> H + NADH + Pyruvate  (unknownCompartment1)
   Genes: LDHB

Genes: GPI, ALDOA, ALDOC, TPI1, GAPDH, PGK1, PGAM1, PGAM2, ENO1, ENO2, ENO3, PKM, LDHB